One subsystem of Listeria monocytogenes EGD-e (ModelSEED/ProjectNotebooks), a genome-scale metabolic model of Listeria monocytogenes EGD: 7 reactions and 7 genes.
The model file names no subsystems; reactions are grouped by the subsystem or pathway that their identifiers have in BiGG, VMH, KEGG or MetaCyc, so a group may be only a fragment of its pathway.

reaction | equation | compartment | EC | gene rule | PMID
sn-Glycero-3-phosphocholine glycerophosphohydrolase | Glycerophosphocholine + H2O <=> Choline + Glycerol-3-phosphate | cytosol | 3.1.4.2, 3.1.4.46 | peg_1284 or peg_610 | -
sn-Glycero-3-phosphoethanolamine glycerophosphohydrolase | Glycerophosphoethanolamine + H2O <=> Glycerol-3-phosphate + Aminoethanol | cytosol | 3.1.4.2, 3.1.4.46 | peg_1284 or peg_610 | -
sn-Glycerol-3-phosphate:NADP+ 2-oxidoreductase | NADP + Glycerol-3-phosphate <=> Glycerone-phosphate + NADPH + H+ | cytosol | 1.1.1.94 | peg_1927 | -
sn-Glycerol-3-phosphate:NAD+ 2-oxidoreductase | NAD + Glycerol-3-phosphate <=> Glycerone-phosphate + NADH + H+ | cytosol | 1.1.1.8, 1.1.1.94 | peg_1927 | -
sn-Glycerol-3-phosphate:(acceptor) 2-oxidoreductase | Glycerol-3-phosphate + FAD <=> Glycerone-phosphate + FADH2 | cytosol | 1.1.5.3, 1.1.99.5 | peg_1285 | -
CTP:sn-glycerol-3-phosphate cytidylyltransferase | Glycerol-3-phosphate + CTP <=> CDPglycerol + PPi | cytosol | 2.7.7.39 | peg_1081 | -
Ethanolamine ammonia-lyase | Aminoethanol => Acetaldehyde + NH3 | cytosol | 4.3.1.7 | peg_1168 and peg_1167 | -

Genes: peg_1284, peg_610, peg_1168, peg_1167, peg_1927, peg_1285, peg_1081

Subsystem: Glycerophospholipid metabolism